Glycine, serine and threonine metabolism in Homo sapiens
Subsystem of Generic genome-scale metabolic model of Homo sapiens (WalhoutLab/eFPA), a genome-scale metabolic model of Homo sapiens. It holds 66 reactions and 59 genes.

reaction | equation | compartment | EC | gene rule | PMID
HMR_0457 | ATP + glycerate => 3-phospho-D-glycerate + ADP + H+ | cytosol | 2.7.1.31 | GLYCTK | 16753811, 216417, 2537226, 6252205
HMR_3839 | 3-phospho-D-glycerate + NAD+ <=> 3-phosphonooxypyruvate + H+ + NADH | cytosol | 1.1.1.95 | PHGDH or UBAC2 | 14645240
HMR_3841 | 3-phosphonooxypyruvate + glutamate <=> 3-phosphoserine + AKG | cytosol | 2.6.1.52 | PSAT1 | 12633500, 6089514
HMR_3843 | 3-phosphoserine + H2O => Pi + serine | cytosol | 3.1.3.3 | VPS29 or PSPH | 4307821
HMR_3845 | serine + THF <=> 5,10-methylene-THF + glycine + H2O | cytosol | 2.1.2.1 | SHMT1 | 10762066, 6821365, 8505317
HMR_3901 | glycine + SAM => H+ + SAH + sarcosine | cytosol | 2.1.1.20 | GNMT | 9597750
N, N-Dimethylglycine:Electron-Transfer Flavoprotein Oxidoreductase (Demethylating) | formaldehyde + H+ + NADPH + sarcosine <=> dimethylglycine + H2O + NADP+ | cytosol | 1.5.8.4 | PDPR or DMGDH | -
HMR_4582 | arginine + glycine <=> guanidinoacetate + ornithine | cytosol | 2.1.4.1 | GATM | 15465786, 9148748
Formation of Hexanoyl-Glycine | glycine + hexanoyl-CoA => CoA + H+ + Hexanoyl-Glycine | cytosol | 2.3.1.13 | GLYAT | 500826, 8283379, 22133302, 8725270
Formation of Suberyl-Glycine | glycine + Suberyl Coenzyme A => CoA + H+ + Suberyl-Glycine | cytosol | 2.3.1.13 | GLYAT | 2775902, 947635
HMR_3883 | serine => H+ + NH3 + pyruvate | cytosol | 4.3.1.17, 4.3.1.19 | SDS or SDSL or SRR | 4433562
HMR_4198 | pyruvate + serine => alanine + hydroxypyruvate | cytosol | 2.6.1.51 | AGXT | 10347152, 6469715
HMR_4199 | H2O + N-acetyl-L-alanine <=> acetate + alanine | cytosol | 3.5.1.14 | ABHD14A-ACY1 or ACY1 | 9518469
HMR_4937 | alanine + GSH <=> cys-gly + gamma-L-glutamyl-L-alanine | cytosol | 2.3.2.2 | GGT5 or GGT1 or GGTLC2 or GGT7 or ENSG00000133475 or GGT6 or GGTLC3 | 7892271
HMR_4466 | hydroxypyruvate => 2-hydroxy-3-oxopropanoate | cytosol | 5.3.1.22 | HYI | -
HMR_4200 | serine => dehydroalanine + H2O | cytosol | 4.3.1.17, 4.3.1.19 | SDS or SDSL or SRR | 4433562
HMR_3974 | dehydroalanine + H2O => H+ + NH3 + pyruvate | cytosol | 4.3.1.17, 4.3.1.19 | SDS or SDSL or SRR | 15618015, 4156834
HMR_0460 | ATP + glycerate => 3-phospho-D-glycerate + ADP + H+ | mitochondria | 2.7.1.31 | GLYCTK | 16753811, 216417, 2537226, 6252205
HMR_3750 | CoA + H+ + isobutyrylglycine <=> glycine + isobutyryl-CoA | mitochondria | 2.3.1.13 | GLYAT or GLYATL2 or GLYATL1 | 3707752
HMR_3771 | CoA + H+ + isovalerylglycine <=> glycine + isovaleryl-CoA | mitochondria | 2.3.1.13 | GLYAT or GLYATL2 or GLYATL1 | 3707752
HMR_3772 | 3-methylcrotonoylglycine + CoA + H+ <=> 3-methylcrotonyl-CoA + glycine | mitochondria | 2.3.1.13 | GLYAT or GLYATL2 or GLYATL1 | 657530, 11406611
HMR_3770 | 3-methylcrotonyl-CoA + FADH2 <=> FAD + isovaleryl-CoA | mitochondria | 1.3.8.5 | ACADSB | -
HMR_3782 | 2-methylbutyryl-CoA + glycine <=> 2-methylbutyrylglycine + CoA + H+ | mitochondria | 2.3.1.13 | GLYAT or GLYATL2 or GLYATL1 | 3707752
HMR_3847 | CoA + L-2-amino-3-oxobutanoic acid <=> acetyl-CoA + glycine | mitochondria | 2.3.1.29 | GCAT | -
HMR_3794 | CoA + H+ + N-acetyl-L-alanine <=> acetyl-CoA + alanine | mitochondria | 2.3.1.1 | NAGS | 12594532, 12459178
Acetylation of Glycine | acetyl-CoA + glycine => CoA + H+ + Acetyl-Glycine | mitochondria | - | - | 24816252
Acetylation of Threonine | acetyl-CoA + threonine => CoA + H+ + Acetyl-Threonine | mitochondria | - | - | 24816252
Acetylation of Homoserine | acetyl-CoA + homoserine => CoA + H+ + Acetylhomoserine | mitochondria | - | - | 24816252
HMR_4788 | alanine + glyoxalate => glycine + pyruvate | mitochondria | 2.6.1.44 | AGXT2 or AGXT | -
HMR_3939 | 2-amino-3-oxoadipate + CoA <=> glycine + succinyl-CoA | mitochondria | 2.3.1.37 | ALAS1 or ALAS2 or CPNE7 | 7592562
HMR_4742 | glycine + H+ + succinyl-CoA => 5-aminolevulinate + CO2 + CoA | mitochondria | 2.3.1.37 | ALAS1 or ALAS2 or CPNE7 | 7592562
HMR_4792 | 5,10-methylene-THF + glycine + H2O <=> serine + THF | mitochondria | 2.1.2.1 | SHMT2 | 10762066, 6821365, 8505317
HMR_8434 | S-aminomethyldihydrolipoamide + THF => 5,10-methylene-THF + dihydrolipoamide + H+ + NH3 | mitochondria | 1.8.1.4, 2.1.2.10 | DLD and GCSH and AMT and GLDC | -
HMR_6409 | H+ + lipoamide + NADH <=> dihydrolipoamide + NAD+ | mitochondria | 1.8.1.4, 2.1.2.10 | DLD and GCSH and AMT and GLDC | 2643922
HMR_8436 | S-aminomethyldihydrolipoylprotein + THF => 5,10-methylene-THF + dihydrolipoylprotein + H+ + NH3 | mitochondria | 1.8.1.4, 2.1.2.10 | DLD and GCSH and AMT and GLDC | -
HMR_8437 | H+ + lipoylprotein + NADH <=> dihydrolipoylprotein + NAD+ | mitochondria | 1.8.1.4, 2.1.2.10 | DLD and GCSH and AMT and GLDC | -
HMR_8433 | glycine + H+ + lipoamide => CO2 + S-aminomethyldihydrolipoamide | mitochondria | 1.8.1.4, 2.1.2.10 | DLD and GCSH and AMT and GLDC | -
HMR_8435 | glycine + H+ + lipoylprotein => CO2 + S-aminomethyldihydrolipoylprotein | mitochondria | 1.4.4.2 | DLD and GCSH and AMT and GLDC | -
Formation of Propionyl-Glycine | glycine + propanoyl-CoA <=> CoA + H+ + Propionyl-Glycine | mitochondria | 2.3.1.13 | GLYAT | -
Formation of Tiglylglycine | glycine + tiglyl-CoA <=> CoA + H+ + Tiglyl Glycine | mitochondria | 2.3.1.13 | GLYAT | -
HMR_3752 | FADH2 + methacrylyl-CoA <=> FAD + isobutyryl-CoA | mitochondria | 1.3.8.5 | ACADSB | -
HMR_3784 | 2-methylbutyryl-CoA + FAD <=> FADH2 + tiglyl-CoA | mitochondria | 1.3.8.5 | ACADSB | -
HMR_3849 | H2O + O2 + sarcosine => formaldehyde + glycine + H2O2 | peroxisome | 1.5.3.1, 1.5.99.1 | SARDH or PIPOX | -
HMR_4789 | glycine + H2O + O2 => glyoxalate + H+ + H2O2 + NH3 | peroxisome | 1.4.3.3 | DAO | -
HMR_4791 | alanine + glyoxalate => glycine + pyruvate | peroxisome | 2.6.1.44 | AGXT | -
HMR_4467 | pyruvate + serine => alanine + hydroxypyruvate | peroxisome | 2.6.1.51 | AGXT | -
HMR_3852 | aminoacetone + H2O + O2 => H+ + H2O2 + methylglyoxal + NH3 | cytosol | 1.4.3.21 | AOC3 | -
HMR_3856 | H+ + methylglyoxal + NADH => D-lactaldehyde + NAD+ | cytosol | 1.1.1.79, 1.1.1.81 | GRHPR | -
HMR_3860 | H+ + L-2-amino-3-oxobutanoic acid => aminoacetone + CO2 | mitochondria | - | - | -
HMR_4584 | ATP + creatine <=> ADP + creatine-phosphate + H+ | cytosol | 2.7.3.2 | CKM or CKMT2 or CKB or CKMT1A or CKMT1B | -
HMR_4696 | choline + NAD+ => betaine_aldehyde + H+ + NADH | cytosol | 1.1.99.1 | CHDH | -
HMR_4697 | betaine_aldehyde + H2O + NAD+ => betaine + 2 H+ + NADH | cytosol | 1.2.1.8 | ALDH7A1 | 10505788, 7646513
HMR_4699 | betaine + homocysteine => dimethylglycine + methionine | cytosol | 2.1.1.5 | BHMT2 or BHMT | -
HMR_4698 | betaine_aldehyde + H2O + NADP+ => betaine + 2 H+ + NADPH | cytosol | 1.2.1.8 | ALDH7A1 | 10505788, 7646513
HMR_8439 | dimethylglycine + FAD + H2O => FADH2 + formaldehyde + sarcosine | mitochondria | 1.5.8.4 | DMGDH | -
HMR_8441 | choline + FAD => betaine_aldehyde + FADH2 | mitochondria | 1.1.99.1 | CHDH | -
HMR_8440 | betaine_aldehyde + H2O + NAD+ => betaine + 2 H+ + NADH | mitochondria | 1.2.1.8 | ALDH7A1 | -
HMR_9718 | ATP + homoserine => ADP + H+ + O-phospho-L-homoserine | cytosol | 2.7.1.39 | - | -
HMR_9486 | H2O + O-phospho-L-homoserine => Pi + threonine | cytosol | 4.2.3.1 | THNSL1 | -
HMR_4284 | threonine => acetaldehyde + glycine | cytosol | - | - | -
HMR_4348 | threonine => 2-oxobutyrate + H+ + NH3 | cytosol | 4.3.1.19 | SDS or SDSL | -
HMR_8442 | 2-oxobutyrate + CoA + NAD+ => CO2 + NADH + propanoyl-CoA | cytosol | 1.2.7.2 | - | -
HMR_5392 | 6 ATP + 6 glutamate + THF => 6 ADP + 6 H+ + 6 Pi + THF-hexaglutamate | cytosol | 6.3.2.17 | FPGS | 16859665, 2645826, 2695555, 7027025, 7142207
HMR_5393 | 6 H2O + THF-hexaglutamate => 6 glutamate + THF | cytosol | 3.4.19.9 | GGH | 12909365, 16859665
HMR_7702 | glyoxalate + H+ + NADPH <=> glycolate + NADP+ | cytosol | 1.1.1.79, 1.1.1.81 | GRHPR | -
HMR_7703 | glycolate + O2 => glyoxalate + H2O2 | cytosol | 1.1.3.15 | HAO1 or HAO2 | -